Cardiolipin Biosynthesis CL(18:4(6Z,9Z,12Z,15Z)/20:3(11Z,14Z,17Z)/18:1(9Z)/18:0) (SMP0248278)

Organism: Homo sapiens
Category: Metabolite Pathway / Metabolic

Reactions among these elements:
1. Dihydroxyacetone phosphate + NADH => Glycerol 3-phosphate + NAD; catalyst: Glycerol-3-phosphate dehydrogenase [NAD(+)], cytoplasmic (GPD1)
2. Stearidonoyl-CoA + Glycerol 3-phosphate => Coenzyme A + LysoPA(18:4(6Z,9Z,12Z,15Z)/0:0); catalyst: Glycerol-3-phosphate acyltransferase (GPAM)

Proteins:
Glycerol-3-phosphate dehydrogenase [NAD(+)], cytoplasmic (GPD1, P21695); 1-Acyl-sn-glycerol-3-phosphate acyltransferase epsilon (AGPAT5, Q9NUQ2); Phosphatidate cytidylyltransferase 2 (CDS2, O95674); CDP-diacylglycerol--glycerol-3-phosphate 3-phosphatidyltransferase, mitochondrial (PGS1, Q32NB8); Phosphatidylglycerophosphatase and protein-tyrosine phosphatase 1 (PTPMT1, Q8WUK0); Cardiolipin synthase (CRLS1, Q9UJA2); Glycerol-3-phosphate acyltransferase

Genes in the diagram:
GPAM

Metabolites:
CDP-DG(18:1(9Z)/18:0); Coenzyme A; Cytidine monophosphate; Cytidine triphosphate; Dihydroxyacetone phosphate; Eicosatrienoyl-CoA; Glycerol 3-phosphate; Hydrogen Ion; LysoPA(18:4(6Z,9Z,12Z,15Z)/0:0); NAD; NADH; PG(16:0/16:0); Phosphate; Pyrophosphate; Stearidonoyl-CoA; Water

Description:
Cardiolipin (CL) is an important component of the inner mitochondrial membrane where it constitutes about 20% of the total lipid composition. It is essential for the optimal function of numerous enzymes that are involved in mitochondrial energy metabolism (Wikipedia). Cardiolipin biosynthesis occurs mainly in the mitochondria, but there also exists an alternative synthesis route for CDP-diacylglycerol that takes place in the endoplasmic reticulum. This second route may supplement this pathway. All membrane-localized enzymes are coloured dark green in the image. First, dihydroxyacetone phosphate (or glycerone phosphate) from glycolysis is used by the cytosolic enzyme glycerol-3-phosphate dehydrogenase [NAD(+)] to synthesize sn-glycerol 3-phosphate. Second, the mitochondrial outer membrane enzyme glycerol-3-phosphate acyltransferase esterifies an acyl-group to the sn-1 position of sn-glycerol 3-phosphate to form 1-acyl-sn-glycerol 3-phosphate (lysophosphatidic acid or LPA). Third, the enzyme 1-acyl-sn-glycerol-3-phosphate acyltransferase converts LPA into phosphatidic acid (PA or 1,2-diacyl-sn-glycerol 3-phosphate) by esterifying an acyl-group to the sn-2 position of the glycerol backbone. PA is then transferred to the inner mitochondrial membrane to continue cardiolipin synthesis. Fourth, magnesium-dependent phosphatidate cytidylyltransferase catalyzes the conversion of PA into CDP-diacylglycerol. Fifth, CDP-diacylglycerol--glycerol-3-phosphate 3-phosphatidyltransferase synthesizes phosphatidylglycerophosphate (PGP). Sixth, phosphatidylglycerophosphatase and protein-tyrosine phosphatase dephosphorylates PGP to form phosphatidylglycerol (PG). Last, cardiolipin synthase catalyzes the synthesis of cardiolipin by transferring a phosphatidyl group from a second CDP-diacylglycerol to PG. It requires a divalent metal cation cofactor.

References:
PMID 16678169, PMID 21173190, PMID 22409430, PMID 18238778, PMID 16460752, PMID 24549054, PMID 7772607, PMID 14702039, PMID 17974005